One subsystem of AGORA2 Escherichia coli ABU 83972, a genome-scale metabolic model of Escherichia coli ABU 83972, version 2.01: 5 reactions and 6 genes.

reaction | equation | compartment | EC | gene rule | PMID
6-phospho-3-hexuloisomerase | D-arabino-6-Phospho-hex-3-ulose <-> D-Fructose 6-phosphate | cytosol | 5.3.1.27 | WP_000339041.1 or (WP_001149592.1 or ECABU_RS20180) | -
alpha,beta-Dihydroxyethyl-TPP:formaldehyde glycolaldehydetransferase | alpha,beta-Dihydroxyethyl-ThDP + formaldehyde <-> glycerone + H+ + Thiamine diphosphate | cytosol | - | WP_000006816.1 | -
D-Xylulose-5-phosphate:formaldehyde glycolaldehydetransferase | formaldehyde + D-xylulose 5-phosphate(2-) <-> glycerone + Glyceraldehyde 3-phosphate | cytosol | - | WP_000006816.1 | -
formaldehyde dehydrogenase | hydroxymethylglutathione + NAD+ <-> S-formylglutathionate(1-) + H+ + NADH | cytosol | 1.1.1, 1.1.1.284 | ECABU_RS02210 or WP_000842109.1 | -
S-(hydroxymethyl)glutathione:NADP+ oxidoreductase | S-(hydroxymethyl)glutathione(1-) + NADP+ <-> S-formylglutathionate(1-) + H+ + NADPH | cytosol | 1.1.1.284 | WP_000842109.1 or ECABU_RS02210 | -

Genes: WP_000339041.1, WP_001149592.1, ECABU_RS20180, WP_000006816.1, ECABU_RS02210, WP_000842109.1

Subsystem: Methane metabolism